One subsystem of 1121308.8.PATRIC.KEGGprot.bhi (csbl/cdifficile_diet_interactions), a genome-scale metabolic model of an organism or community that the file does not name: 3 reactions and 4 genes.
The model file names no subsystems; reactions are grouped by the subsystem or pathway that their identifiers have in BiGG, VMH, KEGG or MetaCyc, so a group may be only a fragment of its pathway.
Gene identifiers with a prefix, such as lmoi:VV02_16325, appear to be sequence matches in KEGG and can belong to other species.

1. 4-isopropenyl-7-methyloxepan-2-one lactonohydrolase, EC 3.1.1.83
   (4S,7R)-4-Isopropenyl-7-methyl-2-oxo-oxepanone + H2O => (3S)-6-Hydroxy-3-isopropenyl-heptanoate + H+  (cytosol)
   Genes: lmoi:VV02_16325 or kphy:AOZ06_24390

2. Perillyl-alcohol:NAD+ oxidoreductase, EC 1.1.1.144
   Perillyl alcohol + NAD <=> Perillaldehyde + NADH + H+  (cytosol)
   Genes: ag:AAC25032

3. Aldehyde:NAD+ oxidoreductase, EC 1.2.1.3
   H2O + NAD + Perillaldehyde <=> Perillic acid + NADH + 2 H+  (cytosol)
   Genes: cdf:CD630_22060

Subsystem: Limonene and pinene degradation